AGORA2 Klebsiella pneumoniae VAKPC297: Thiamine metabolism
Organism: Klebsiella pneumoniae VAKPC297
15 reactions and 24 genes.
Reactions are grouped by the subsystem they have in other AGORA2 strains.

- 5-amino-1-(5-phospho-D-ribosyl)imidazole + Water -> 4-Amino-5-hydroxymethyl-2-methylpyrimidine + glycolaldehyde + 0.5 O2 + hydrogenphosphate in the cytoplasm. 4-amino-5-hydroxymethyl-2-methylpyrimidine synthetase, encoded by HK45_RS11920.
- 4-Amino-5-hydroxymethyl-2-methylpyrimidine + ATP -> 4-Amino-2-methyl-5-phosphomethylpyrimidine + ADP + proton in the cytoplasm. hydroxymethylpyrimidine kinase (ATP) (EC 2.7.1.49), encoded by HK45_RS14840.
- 4-Amino-2-methyl-5-phosphomethylpyrimidine + ATP -> 2-Methyl-4-amino-5-hydroxymethylpyrimidine diphosphate + ADP in the cytoplasm. phosphomethylpyrimidine kinase (EC 2.7.4.7), encoded by 1284831.3.2479_18.peg.
- 2-Methyl-4-amino-5-hydroxymethylpyrimidine diphosphate + 4-Methyl-5-(2-phosphoethyl)-thiazole + proton -> Diphosphate + Thiamin monophosphate in the cytoplasm. thiamine-phosphate diphosphorylase (EC 2.5.1.3), encoded by HK45_RS11915.
- Water + Thiamin monophosphate -> hydrogenphosphate + Thiamin in the cytoplasm. Thiamin Phosphatase (EC 3.1.3.1, 3.1.3.100, 3.1.3.2), encoded by WP_002911505.1.
- ATP + Thiamin -> ADP + proton + Thiamin monophosphate in the cytoplasm. thiamine kinase (EC 2.7.1.89), encoded by HK45_RS03380 or WP_004150819.1 or WP_004146797.1.
- ATP + Thiamin monophosphate -> ADP + Thiamine diphosphate in the cytoplasm. thiamine-phosphate kinase (EC 2.7.4.16), encoded by WP_002891357.1 or HK45_RS10955.
- 2-Methyl-4-amino-5-hydroxymethylpyrimidine diphosphate + 4-Methyl-5-[2-(phosphonooxy)ethyl]-1,3-thiazole-2-carboxylate + 2 proton <-> Carbon dioxide + Diphosphate + Thiamin monophosphate in the cytoplasm. Thiamine-phosphate diphosphorylase, encoded by 1284831.3.3083_5.peg.
- Water + Thiamin -> 4-Amino-5-hydroxymethyl-2-methylpyrimidine + 4-Methyl-5-(2-hydroxyethyl)-thiazole + proton in the cytoplasm. thiaminase (EC 3.5.99.2), encoded by WP_002894749.1 or HK45_RS15370 or WP_004151545.1.
- 4-Methyl-5-(2-hydroxyethyl)-thiazole + ATP -> 4-Methyl-5-(2-phosphoethyl)-thiazole + ADP + proton in the cytoplasm. hydroxyethylthiazole kinase (EC 2.7.1.50), encoded by HK45_RS14845 or WP_004151131.1.
- 5-amino-1-(5-phospho-D-ribosyl)imidazole + Water + Nicotinamide adenine dinucleotide -> 4-Amino-2-methyl-5-phosphomethylpyrimidine + 2 Formate + 3 proton + Nicotinamide adenine dinucleotide - reduced in the cytoplasm. 4-amino-2-methyl-5-phosphomethylpyrimidine synthetase, no gene assigned.
- 5-amino-1-(5-phospho-D-ribosyl)imidazole + S-Adenosyl-L-methionine -> 4-Amino-2-methyl-5-phosphomethylpyrimidine + carbon monoxide + 5-Deoxyadenosine + Formate + 2 proton + L-methionine in the cytoplasm. 4-amino-2-methyl-5-phosphomethylpyrimidine synthetase, encoded by 1284831.3.3082_16.peg.
- Adenylyl-[ThiS protein] + S-sulfanylcysteine-[IscS protein] + Nicotinamide adenine dinucleotide phosphate - reduced <-> AMP + HS-[IscS protein] + Nicotinamide adenine dinucleotide phosphate + Thiocarboxy-[ThiS protein] in the cytoplasm. tRNA uracil 4-sulfurtransferase, encoded by 1284831.3.3276_15.peg.
- 1-deoxy-D-xylulose 5-phosphate + Iminoglycine + Thiocarboxy-[ThiS protein] <-> 2-[(2R,5Z)-2-Carboxy-4-methylthiazol-5(2H)-ylidene]ethyl phosphate + 2 Water + proton + [ThiS protein] in the cytoplasm. Thiazole synthase, encoded by 1284831.3.3086.peg.
- ATP + L-cysteine + 1-deoxy-D-xylulose 5-phosphate + L-tyrosine -> 4-Hydroxy-benzyl alcohol + 4-Methyl-5-(2-phosphoethyl)-thiazole + L-alanine + AMP + Carbon dioxide + Water + proton + Diphosphate in the cytoplasm. thiazole phosphate synthesis, encoded by HK45_RS11910 and (WP_002884183.1 or HK45_RS11905) and unknown gene and WP_002908867.1 and HK45_RS11900 and unknown gene.

Genes: HK45_RS11920, 1284831.3.3082_16.peg, 1284831.3.3086.peg, HK45_RS14845, WP_004151131.1, HK45_RS14840, 1284831.3.2479_18.peg, 1284831.3.3276_15.peg, WP_002911505.1, HK45_RS11910, WP_002884183.1, HK45_RS11905, WP_002908867.1, HK45_RS11900, HK45_RS03380, WP_004150819.1, WP_004146797.1, WP_002894749.1, HK45_RS15370, WP_004151545.1, WP_002891357.1, HK45_RS10955, HK45_RS11915, 1284831.3.3083_5.peg